MegaModel for ASV00001 from 2 GCFs (ModelSEED/ProjectNotebooks): Glycine, serine, alanine, and threonine metabolism
Organism: an organism or community that the file does not name
4 reactions and 13 genes.
The model file names no subsystems; reactions are grouped by the subsystem or pathway that their identifiers have in BiGG, VMH, KEGG or MetaCyc, so a group may be only a fragment of its pathway.

reaction | equation | compartment | EC | gene rule | PMID
ASPKi: aspartate kinase, irreversible | L-aspartate + ATP -> 4-Phospho-L-aspartate + ADP | cytosol | - | A4V09_RS12295 or A4V09_RS05030 | -
HSDx: homoserine dehydrogenase (NADH) | L-homoserine + NAD+ <-> L-Aspartate 4-semialdehyde + H+ + NADH | cytosol | 1.1.1.3 | A4V09_RS23100 or A4V09_RS10410 | -
PGCDr: 3-Phospho-D-glycerateNAD+ 2-oxidoreductase | 3-Phospho-D-glycerate + NAD+ <-> 3-phosphonatooxypyruvate(3-) + H+ + NADH | cytosol | 1.1.1.95 | A4V09_RS12710 or A4V09_RS19495 or A4V09_RS12175 or A4V09_RS14855 or A4V09_RS20320 or A4V09_RS12660 or A4V09_RS04230 | -
THRAr: Threonine Aldolase | L-threonine <-> Acetaldehyde + Glycine | cytosol | 4.1.2.5 | A4V09_RS21265 or A4V09_RS17515 | -